KBase model GCF_000026325.1: Reactions with no subsystem (part 2 of 2)
Organism: Escherichia coli UMN026
221 reactions and 184 genes.

reaction | equation | compartment | EC | gene rule | PMID
rxn05365_c0: 6-methyl-3-hydroxy-octanoyl-ACP hydro-lyase | 6-methyl-3-hydroxy-octanoyl-ACP → H2O + 6-methyl-trans-oct-2-enoyl-ACP | cytosol | 4.2.1.0 | - | -
rxn05434_c0: 6-methyl-trans-oct-2-enoyl-ACP:NAD+ oxidoreductase (A-specific) | NADH + H+ + 6-methyl-trans-oct-2-enoyl-ACP → NAD + 6-methyl-octanoyl-ACP | cytosol | 1.3.1.0 | ECUMN_1592 | -
rxn05367_c0: 6-methyl-octanoyl-ACP:malonyl-[acyl-carrier-protein] C-acyltransferase (decarboxylating) | Malonyl-acyl-carrierprotein- + 6-methyl-octanoyl-ACP → CO2 + ACP + 8-methyl-3-oxo-decanoyl-ACP | cytosol | 2.3.1.0 | ECUMN_1266 and ECUMN_1270 | -
rxn05368_c0: 8-methyl-3-oxo-decanoyl-ACP:NADP+ oxidoreductase | NADPH + H+ + 8-methyl-3-oxo-decanoyl-ACP ⇌ NADP + 8-methyl-3-hydroxy-decanoyl-ACP | cytosol | 1.1.1.0 | ECUMN_5019 and ECUMN_1268 | -
rxn05369_c0: 8-methyl-3-hydroxy-decanoyl-ACP hydro-lyase | 8-methyl-3-hydroxy-decanoyl-ACP → H2O + 8-methyl-trans-dec-2-enoyl-ACP | cytosol | 4.2.1.0 | - | -
rxn05435_c0: 8-methyl-trans-dec-2-enoyl-ACP:NAD+ oxidoreductase (A-specific) | NADH + H+ + 8-methyl-trans-dec-2-enoyl-ACP → NAD + 8-methyl-decanoyl-ACP | cytosol | 1.3.1.0 | ECUMN_1592 | -
rxn05371_c0: 8-methyl-decanoyl-ACP:malonyl-[acyl-carrier-protein] C-acyltransferase (decarboxylating) | Malonyl-acyl-carrierprotein- + 8-methyl-decanoyl-ACP → CO2 + ACP + 10-methyl-3-oxo-dodecanoyl-ACP | cytosol | 2.3.1.0 | ECUMN_1266 and ECUMN_1270 | -
rxn05372_c0: 10-methyl-3-oxo-dodecanoyl-ACP:NADP+ oxidoreductase | NADPH + H+ + 10-methyl-3-oxo-dodecanoyl-ACP ⇌ NADP + 10-methyl-3-hydroxy-dodecanoyl-ACP | cytosol | 1.1.1.0 | ECUMN_5019 and ECUMN_1268 | -
rxn05373_c0: 10-methyl-3-hydroxy-dodecanoyl-ACP hydro-lyase | 10-methyl-3-hydroxy-dodecanoyl-ACP → H2O + 10-methyl-trans-dodec-2-enoyl-ACP | cytosol | 4.2.1.0 | - | -
rxn05436_c0: 10-methyl-trans-dodec-2-enoyl-ACP:NAD+ oxidoreductase (A-specific) | NADH + H+ + 10-methyl-trans-dodec-2-enoyl-ACP → NAD + 10-methyl-dodecanoyl-ACP | cytosol | 1.3.1.0 | ECUMN_1592 | -
rxn05375_c0: 10-methyl-dodecanoyl-ACP:malonyl-[acyl-carrier-protein] C-acyltransferase (decarboxylating) | Malonyl-acyl-carrierprotein- + 10-methyl-dodecanoyl-ACP → CO2 + ACP + 12-methyl-3-oxo-tetra-decanoyl-ACP | cytosol | 2.3.1.0 | ECUMN_1266 and ECUMN_1270 | -
rxn05376_c0: 12-methyl-3-oxo-tetra-decanoyl-ACP:NADP+ oxidoreductase | NADPH + H+ + 12-methyl-3-oxo-tetra-decanoyl-ACP ⇌ NADP + 12-methyl-3-hydroxy-tetra-decanoyl-ACP | cytosol | 1.1.1.0 | ECUMN_5019 and ECUMN_1268 | -
rxn05377_c0: 12-methyl-3-hydroxy-tetra-decanoyl-ACP hydro-lyase | 12-methyl-3-hydroxy-tetra-decanoyl-ACP → H2O + 12-methyl-trans-tetra-dec-2-enoyl-ACP | cytosol | 4.2.1.0 | - | -
rxn05437_c0: 12-methyl-trans-tetra-dec-2-enoyl-ACP:NAD+ oxidoreductase (A-specific) | NADH + H+ + 12-methyl-trans-tetra-dec-2-enoyl-ACP → NAD + 12-methyl-tetra-decanoyl-ACP | cytosol | 1.3.1.0 | ECUMN_1592 | -
rxn05379_c0: 12-methyl-tetra-decanoyl-ACP:malonyl-[acyl-carrier-protein] C-acyltransferase (decarboxylating) | Malonyl-acyl-carrierprotein- + 12-methyl-tetra-decanoyl-ACP → CO2 + ACP + 14-methyl-3-oxo-hexa-decanoyl-ACP | cytosol | 2.3.1.0 | ECUMN_1266 and ECUMN_1270 | -
rxn05380_c0: 14-methyl-3-oxo-hexa-decanoyl-ACP:NADP+ oxidoreductase | NADPH + H+ + 14-methyl-3-oxo-hexa-decanoyl-ACP ⇌ NADP + 14-methyl-3-hydroxy-hexa-decanoyl-ACP | cytosol | 1.1.1.0 | ECUMN_5019 and ECUMN_1268 | -
rxn05381_c0: 14-methyl-3-hydroxy-hexa-decanoyl-ACP hydro-lyase | 14-methyl-3-hydroxy-hexa-decanoyl-ACP → H2O + 14-methyl-trans-hexa-dec-2-enoyl-ACP | cytosol | 4.2.1.0 | - | -
rxn05438_c0: 14-methyl-trans-hexa-dec-2-enoyl-ACP:NAD+ oxidoreductase (A-specific) | NADH + H+ + 14-methyl-trans-hexa-dec-2-enoyl-ACP → NAD + 14-methyl-hexa-decanoyl-ACP | cytosol | 1.3.1.0 | ECUMN_1592 | -
rxn10311_c0: anteisoheptadecanoyl-lipoteichoic acid synthesis (n=24), linked, N-acetylglucosamine substituted | 24 UDP-N-acetylglucosamine + Anteisoheptadecanoyllipoteichoic acid (n=24), linked, unsubstituted ⇌ 24 UDP + Anteisoheptadecanoyllipoteichoic acid (n=24), linked, N-acetyl-D-glucosamine | cytosol | 2.7.8.- | ECUMN_4309 | -
rxn00973_c0: citrate hydroxymutase | Citrate ⇌ Isocitrate | cytosol | 4.2.1.3 | ECUMN_0115 and ECUMN_1578 | -
rxn05063_c0: carbamate hydro-lyase | H2O + Cyanate → Carbamate | cytosol | 4.2.1.104 | ECUMN_0383 | -
rxn13783_c0: DNA replication | → DNA replication | cytosol | - | ECUMN_4232 and ECUMN_2733 and ECUMN_3550 and ECUMN_4233 and ECUMN_0509 and ECUMN_1276 and ECUMN_3503 and ECUMN_3515 and ECUMN_1573 and ECUMN_0181 and ECUMN_4230 and ECUMN_0734 and ECUMN_4338 and ECUMN_4595 and p1ECUMN_0125 and ECUMN_4465 and ECUMN_2568 | -
rxn12008_c0: rxn12008 | Isopentenyldiphosphate + all-trans-Heptaprenyl diphosphate → PPi + H+ + Farnesylfarnesylgeraniol | cytosol | 2.5.1.- | ECUMN_3667 | -
rxn12637_c0: aminopeptidase | H2O + gly-asp-L ⇌ Glycine + L-Aspartate | cytosol | 3.4.13.18 | ECUMN_0164 or ECUMN_4792 or ECUMN_2715 or ECUMN_1126 or ECUMN_0303 or ECUMN_1016 or ECUMN_2843 or (ECUMN_4937 and ECUMN_1016) | -
rxn12846_c0: Gly-Phe aminopeptidase | H2O + Gly-Phe ⇌ Glycine + L-Phenylalanine | cytosol | 3.4.11.2 | ECUMN_0164 or ECUMN_4792 or ECUMN_2715 or ECUMN_1126 or ECUMN_0303 or ECUMN_1016 or ECUMN_2843 or (ECUMN_4937 and ECUMN_1016) | -
rxn12641_c0: aminopeptidase | H2O + L-alanylglycine ⇌ Glycine + L-Alanine | cytosol | 3.4.13.18 | ECUMN_0164 or ECUMN_4792 or ECUMN_2715 or ECUMN_1126 or ECUMN_0303 or ECUMN_1016 or ECUMN_2843 or (ECUMN_4937 and ECUMN_1016) | -
rxn12847_c0: Gly-Try aminopeptidase | H2O + Gly-Tyr ⇌ Glycine + L-Tyrosine | cytosol | 3.4.11.2 | ECUMN_0164 or ECUMN_4792 or ECUMN_2715 or ECUMN_1126 or ECUMN_0303 or ECUMN_1016 or ECUMN_2843 or (ECUMN_4937 and ECUMN_1016) | -
rxn12646_c0: aminopeptidase | H2O + Gly-Gln ⇌ Glycine + L-Glutamine | cytosol | 3.4.13.18 | ECUMN_0164 or ECUMN_4792 or ECUMN_2715 or ECUMN_1126 or ECUMN_0303 or ECUMN_1016 or ECUMN_2843 or (ECUMN_4937 and ECUMN_1016) | -
rxn12844_c0: Gly-Cys aminopeptidase | H2O + Gly-Cys ⇌ Glycine + L-Cysteine | cytosol | 3.4.11.2 | ECUMN_0164 or ECUMN_4792 or ECUMN_2715 or ECUMN_1126 or ECUMN_0303 or ECUMN_1016 or ECUMN_2843 or (ECUMN_4937 and ECUMN_1016) | -
rxn12634_c0: methionyl aminopeptidase | H2O + gly-glu-L ⇌ L-Glutamate + Glycine | cytosol | - | ECUMN_0164 or ECUMN_4792 or ECUMN_2715 or ECUMN_1126 or ECUMN_0303 or ECUMN_1016 or ECUMN_2843 or (ECUMN_4937 and ECUMN_1016) | -
rxn01210_c0: 10-Formyltetrahydrofolate:L-glutamate ligase (ADP-forming) | ATP + L-Glutamate + 10-Formyltetrahydrofolate → ADP + Phosphate + H+ + 10-Formyl-THF-L-glutamate | cytosol | 6.3.2.12, 6.3.2.17 | ECUMN_2655 | -
rxn12640_c0: methionyl aminopeptidase | H2O + ala-L-glu-L ⇌ L-Glutamate + L-Alanine | cytosol | - | ECUMN_0164 or ECUMN_4792 or ECUMN_2715 or ECUMN_1126 or ECUMN_0303 or ECUMN_1016 or ECUMN_2843 or (ECUMN_4937 and ECUMN_1016) | -
rxn02339_c0: 4-Hydroxy-L-glutamate:2-oxoglutarate aminotransferase | 2-Oxoglutarate + 4-Hydroxy-L-glutamate ⇌ L-Glutamate + 4-Hydroxy-2-oxoglutarate | cytosol | 2.6.1.23 | ECUMN_1122 | -
rxn02792_c0: gamma-glutamyltranspeptidase family protein | L-Glutamate + H+ + L-3-Cyanoalanine → H2O + CO2 + gamma-Glutamyl-3-aminopropiononitrile | cytosol | 2.3.2.2 | ECUMN_3909 | -
rxn12644_c0: methionyl aminopeptidase | H2O + ala-L-Thr-L ⇌ L-Alanine + L-Threonine | cytosol | - | ECUMN_0164 or ECUMN_4792 or ECUMN_2715 or ECUMN_1126 or ECUMN_0303 or ECUMN_1016 or ECUMN_2843 or (ECUMN_4937 and ECUMN_1016) | -
rxn12639_c0: aminopeptidase | H2O + Ala-Gln ⇌ L-Alanine + L-Glutamine | cytosol | 3.4.13.18 | ECUMN_0164 or ECUMN_4792 or ECUMN_2715 or ECUMN_1126 or ECUMN_0303 or ECUMN_1016 or ECUMN_2843 or (ECUMN_4937 and ECUMN_1016) | -
rxn12633_c0: aminopeptidase | H2O + ala-L-asp-L ⇌ L-Alanine + L-Aspartate | cytosol | 3.4.13.18 | ECUMN_0164 or ECUMN_4792 or ECUMN_2715 or ECUMN_1126 or ECUMN_0303 or ECUMN_1016 or ECUMN_2843 or (ECUMN_4937 and ECUMN_1016) | -
rxn12642_c0: aminopeptidase | H2O + Ala-His ⇌ L-Alanine + L-Histidine | cytosol | 3.4.13.18 | ECUMN_0164 or ECUMN_4792 or ECUMN_2715 or ECUMN_1126 or ECUMN_0303 or ECUMN_1016 or ECUMN_2843 or (ECUMN_4937 and ECUMN_1016) | -
rxn12636_c0: methionyl aminopeptidase | H2O + H+ + met-L-ala-L ⇌ L-Alanine + L-Methionine | cytosol | - | ECUMN_0164 or ECUMN_4792 or ECUMN_2715 or ECUMN_1126 or ECUMN_0303 or ECUMN_1016 or ECUMN_2843 or (ECUMN_4937 and ECUMN_1016) | -
rxn12635_c0: aminopeptidase | H2O + Gly-Met ⇌ Glycine + L-Methionine | cytosol | 3.4.13.18 | ECUMN_0164 or ECUMN_4792 or ECUMN_2715 or ECUMN_1126 or ECUMN_0303 or ECUMN_1016 or ECUMN_2843 or (ECUMN_4937 and ECUMN_1016) | -
rxn12845_c0: Gly-Leu aminopeptidase | H2O + Gly-Leu ⇌ Glycine + L-Leucine | cytosol | 3.4.11.2 | ECUMN_0164 or ECUMN_4792 or ECUMN_2715 or ECUMN_1126 or ECUMN_0303 or ECUMN_1016 or ECUMN_2843 or (ECUMN_4937 and ECUMN_1016) | -
rxn12645_c0: methionyl aminopeptidase | H2O + gly-asn-L ⇌ Glycine + L-Asparagine | cytosol | - | ECUMN_0164 or ECUMN_4792 or ECUMN_2715 or ECUMN_1126 or ECUMN_0303 or ECUMN_1016 or ECUMN_2843 or (ECUMN_4937 and ECUMN_1016) | -
rxn11944_c0: Methyltransferase | S-Adenosyl-homocysteine + H+ + 5-Methyltetrahydropteroyltri-L-glutamate ⇌ S-Adenosyl-L-methionine + Tetrahydropteroyltri-L-glutamate | cytosol | 2.1.1.- | ECUMN_4355 | -
rxn10060_c0: NAD kinase (dTTP) | NAD + TTP ⇌ NADP + H+ + dTDP | cytosol | 2.7.1.23 | ECUMN_2939 | -
rxn10307_c0: palmitoyl-lipoteichoic acid synthesis (n=24), linked, N-acetylglucosamine substituted | 24 UDP-N-acetylglucosamine + Palmitoyllipoteichoic acid (n=24), linked, unsubstituted ⇌ 24 UDP + Palmitoyllipoteichoic acid (n=24), linked, N-acetyl-D-glucosamine | cytosol | 2.7.8.- | ECUMN_4309 | -
rxn12638_c0: methionyl aminopeptidase | H2O + gly-pro-L → Glycine + L-Proline | cytosol | - | ECUMN_0164 or ECUMN_4792 or ECUMN_2715 or ECUMN_1126 or ECUMN_0303 or ECUMN_1016 or ECUMN_2843 or (ECUMN_4937 and ECUMN_1016) | -
rxn02268_c0: (S)-2-methylbutanoyl-CoA:oxygen 2,3-oxidoreductase | O2 + 2 2-Methylbutyryl-CoA ⇌ 2 H2O + 2 Tiglyl-CoA | cytosol | 1.3.99.2 | ECUMN_0242 | -
rxn05248_c0: FACOAL150(anteiso) | ATP + CoA + fa4 → PPi + AMP + fa4coa | cytosol | 6.2.1.3 | ECUMN_2097 | -
rxn05938_c0: pyruvate ferredoxin oxidoreductase | CO2 + Acetyl-CoA + H+ + Reducedferredoxin ⇌ CoA + Pyruvate + Oxidizedferredoxin | cytosol | 1.2.7.1 | ECUMN_1644 | -
rxn02185_c0: 2-Acetolactate pyruvate-lyase (carboxylating) | TPP + ALCTT ⇌ Pyruvate + 2-Hydroxyethyl-ThPP | cytosol | 2.2.1.6 | ECUMN_0079 and ECUMN_4295 and ECUMN_4294 and ECUMN_4202 and ECUMN_4201 and ECUMN_0078 | -
rxn03194_c0: (S)-2-Aceto-2-hydroxybutanoate pyruvate-lyase (carboxylating) | 2-Oxobutyrate + 2-Hydroxyethyl-ThPP ⇌ TPP + 2-Aceto-2-hydroxybutanoate | cytosol | 2.2.1.6 | ECUMN_0079 and ECUMN_4295 and ECUMN_4294 and ECUMN_4202 and ECUMN_4201 and ECUMN_0078 | -
rxn10314_c0: anteisopentadecanoyl-lipoteichoic acid synthesis (n=24), linked, N-acetylglucosamine substituted | 24 UDP-N-acetylglucosamine + Anteisopentadecanoyllipoteichoic acid (n=24), linked, unsubstituted ⇌ 24 UDP + Anteisopentadecanoyllipoteichoic acid (n=24), linked, N-acetyl-D-glucosamine | cytosol | 2.7.8.- | ECUMN_4309 | -
rxn05229_c0: NCAIR synthetase and NCAIR mutase | ATP + H2CO3 + AIR → ADP + Phosphate + H+ + 5'-Phosphoribosyl-4-carboxy-5-aminoimidazole | cytosol | - | ECUMN_0562 and ECUMN_0563 | -
rxn10067_c0: FMN-dependent monooxygenase (hexanesulfonate) | O2 + FMNH2 + hexanesulfonate → H2O + FMN + H+ + Sulfite + hexanal | cytosol | - | ECUMN_1131 | -
rxn05450_c0: 14-methyl-trans-pentadec-2-enoyl-ACP:NAD+ oxidoreductase (A-specific) | NADH + H+ + 14-methyl-trans-pentadec-2-enoyl-ACP → NAD + 14-methyl-pentadecanoyl-ACP | cytosol | 1.3.1.0 | ECUMN_1592 | -
rxn09997_c0: 4-amino-5-hydroxymethyl-2-methylpyrimidine synthetase | H2O + AIR ⇌ 0.5 O2 + Phosphate + H+ + Glycolaldehyde + Toxopyrimidine | cytosol | - | ECUMN_4518 | -
rxn06673_c0: Acetyl-CoA:carbon-dioxide ligase (ADP-forming) | Acetyl-CoA + Carboxybiotin-carboxyl-carrier protein → Malonyl-CoA + Holo-[carboxylase] | cytosol | 6.4.1.2 | ECUMN_0182 and ECUMN_2656 | -
rxn05448_c0: 10-methyl-trans-undec-2-enoyl-ACP:NAD+ oxidoreductase (A-specific) | NADH + H+ + 10-methyl-trans-undec-2-enoyl-ACP → NAD + 10-methyl-undecanoyl-ACP | cytosol | 1.3.1.0 | ECUMN_1592 | -
rxn05425_c0: 10-methyl-undecanoyl-ACP:malonyl-[acyl-carrier-protein] C-acyltransferase (decarboxylating) | Malonyl-acyl-carrierprotein- + 10-methyl-undecanoyl-ACP → CO2 + ACP + 12-methyl-3-oxo-tridecanoyl-ACP | cytosol | 2.3.1.0 | ECUMN_1266 and ECUMN_1270 | -
rxn05426_c0: 12-methyl-3-oxo-tridecanoyl-ACP:NADP+ oxidoreductase | NADPH + H+ + 12-methyl-3-oxo-tridecanoyl-ACP ⇌ NADP + 12-methyl-3-hydroxy-tridecanoyl-ACP | cytosol | 1.1.1.0 | ECUMN_5019 and ECUMN_1268 | -
rxn05446_c0: 6-methyl-trans-hept-2-enoyl-ACP:NAD+ oxidoreductase (A-specific) | NADH + H+ + 6-methyl-trans-hept-2-enoyl-ACP → NAD + 6-methyl-heptanoyl-ACP | cytosol | 1.3.1.0 | ECUMN_1592 | -
rxn05417_c0: 6-methyl-heptanoyl-ACP:malonyl-[acyl-carrier-protein] C-acyltransferase (decarboxylating) | Malonyl-acyl-carrierprotein- + 6-methyl-heptanoyl-ACP → CO2 + ACP + 8-methyl-3-oxo-nonanoyl-ACP | cytosol | 2.3.1.0 | ECUMN_1266 and ECUMN_1270 | -
rxn05418_c0: 8-methyl-3-oxo-nonanoyl-ACP:NADP+ oxidoreductase | NADPH + H+ + 8-methyl-3-oxo-nonanoyl-ACP ⇌ NADP + 8-methyl-3-hydroxy-nonanoyl-ACP | cytosol | 1.1.1.0 | ECUMN_5019 and ECUMN_1268 | -
rxn09562_c0: guanylate kinase (GMP:dATP) | H+ + dATP + GMP ⇌ GDP + dADP | cytosol | - | ECUMN_4164 and ECUMN_4626 | -
rxn13784_c0: RNA transcription | → RNA transcription | cytosol | - | ECUMN_2888 and ECUMN_4509 and ECUMN_3539 and ECUMN_4510 and ECUMN_3651 and ECUMN_3551 and ECUMN_2664 and ECUMN_4235 and ECUMN_3769 and ECUMN_2932 | -
rxn12643_c0: aminopeptidase | H2O + Ala-Leu → L-Alanine + L-Leucine | cytosol | 3.4.13.18 | ECUMN_0164 or ECUMN_4792 or ECUMN_2715 or ECUMN_1126 or ECUMN_0303 or ECUMN_1016 or ECUMN_2843 or (ECUMN_4937 and ECUMN_1016) | -
rxn05251_c0: FACOAL170(anteiso) | ATP + CoA + fa12 → PPi + AMP + fa12coa | cytosol | 6.2.1.3 | ECUMN_2097 | -
rxn12224_c0: 2-octaprenyl-6-methoxyphenol hydroxylase | O2 + 2-Octaprenyl-6-methoxyphenol → H2O + 2-Octaprenyl-6-methoxy-1,4-benzoquinone | cytosol | - | ECUMN_3249 | -
rxn13782_c0: Protein biosynthesis | → Protein biosynthesis | cytosol | - | ECUMN_2834 and ECUMN_3704 and ECUMN_2004 and ECUMN_3232 and ECUMN_1928 and ECUMN_4733 and ECUMN_3791 and ECUMN_3794 and ECUMN_3784 and ECUMN_1088 and ECUMN_3647 and ECUMN_3842 and ECUMN_3776 and ECUMN_4151 and ECUMN_4506 and ECUMN_4069 and ECUMN_3780 and ECUMN_0023 and ECUMN_3772 and ECUMN_0329 and ECUMN_3768 and ECUMN_2005 and ECUMN_4466 and ECUMN_2931 and ECUMN_3774 and ECUMN_3793 and ECUMN_2164 and ECUMN_4507 and ECUMN_3018 and ECUMN_4736 and ECUMN_3781 and ECUMN_3787 and ECUMN_3779 and ECUMN_3665 and ECUMN_2727 and ECUMN_0185 and ECUMN_3788 and ECUMN_2446 and ECUMN_3778 and ECUMN_4070 and ECUMN_4234 and ECUMN_3775 and ECUMN_2006 and ECUMN_4735 and ECUMN_4790 and ECUMN_2934 and ECUMN_0166 and ECUMN_3771 and ECUMN_3785 and ECUMN_3786 and ECUMN_3548 and ECUMN_1124 and ECUMN_3792 and ECUMN_1264 and ECUMN_4663 and ECUMN_2007 and ECUMN_3790 and ECUMN_2174 and ECUMN_3705 and ECUMN_3666 and ECUMN_0566 and ECUMN_3777 and ECUMN_2009 and ECUMN_3789 and ECUMN_3802 and ECUMN_3783 and ECUMN_3782 and ECUMN_3770 and ECUMN_3801 and ECUMN_4150 and ECUMN_0736 and ECUMN_4508 and ECUMN_3761 and ECUMN_0026 | -
rxn09289_c0: dTDP-4-amino-4,6-dideoxy-D-glucose acetyltransferase | Acetyl-CoA + dTDP-4-amino-4,6-dideoxy-D-glucose → CoA + H+ + dTDP-4-acetamido-4,6-dideoxy-D-galactose | cytosol | - | ECUMN_4315 | -
rxn00137_c0: Adenosine 3',5'-bisphosphate 3'-phosphohydrolase | H2O + Adenosine 3-5-bisphosphate → Phosphate + AMP | cytosol | 3.1.3.7 | ECUMN_4751 | -
rxn08470_c0: FMNH2-dependent monooxygenase (butanesulfonate) | O2 + FMNH2 + butanesulfonate → H2O + FMN + H+ + Sulfite + Butanal | cytosol | 1.14.14.5 | ECUMN_1131 | -
rxn00265_c0: citrate oxaloacetate-lyase (forming acetate from the pro-S carboxymethyl group of citrate) | Citrate ⇌ Acetate + Oxaloacetate | cytosol | 4.1.3.6 | ECUMN_0709 or ECUMN_0708 or ECUMN_0710 | -
rxn02187_c0: 2-Acetolactate methylmutase | ALCTT ⇌ 2-Oxo-3-hydroxyisovalerate | cytosol | 5.4.99.3 | ECUMN_4300 | -
rxn05460_c0: 3-Oxooctodecanoyl-ACP:malonyl-[acyl-carrier-protein] C-acyltransferase (decarboxylating) | hexadecanoyl-acp + Malonyl-acyl-carrierprotein- → CO2 + ACP + 3-Oxooctodecanoyl-ACP | cytosol | 2.3.1.0 | ECUMN_1266 and ECUMN_1270 | -
rxn05461_c0: 3-Hydroxyoctodecanoyl-ACP:NADP+ oxidoreductase | NADPH + H+ + 3-Oxooctodecanoyl-ACP ⇌ NADP + 3-Hydroxyoctodecanoyl-ACP | cytosol | 1.1.1.0 | ECUMN_5019 and ECUMN_1268 | -
rxn10313_c0: isopentadecanoyl-lipoteichoic acid synthesis (n=24), linked, N-acetylglucosamine substituted | 24 UDP-N-acetylglucosamine + Isopentadecanoyllipoteichoic acid (n=24), linked, unsubstituted ⇌ 24 UDP + Isopentadecanoyllipoteichoic acid (n=24), linked, N-acetyl-D-glucosamine | cytosol | 2.7.8.- | ECUMN_4309 | -
rxn04132_c0: rxn04132 | H2O + 5-Hydroxyisourate → CO2 + H+ + (R)-Allantoin | cytosol | - | - | -
rxn00559_c0: D-mannose-6-phosphate aldose-ketose-isomerase | D-mannose-6-phosphate ⇌ D-fructose-6-phosphate | cytosol | 5.3.1.8 | ECUMN_2375 and ECUMN_1902 and ECUMN_2385 | -
rxn00547_c0: ATP:D-fructose 6-phosphotransferase | ATP + D-Fructose ⇌ ADP + H+ + D-fructose-6-phosphate | cytosol | 2.7.1.1, 2.7.1.4 | ECUMN_2691 | -
rxn00558_c0: D-glucose-6-phosphate aldose-ketose-isomerase | D-glucose-6-phosphate ⇌ D-fructose-6-phosphate | cytosol | 5.3.1.9 | ECUMN_4558 | -
rxn10310_c0: isoheptadecanoyl-lipoteichoic acid synthesis (n=24), linked, N-acetylglucosamine substituted | 24 UDP-N-acetylglucosamine + Isoheptadecanoyllipoteichoic acid (n=24), linked, unsubstituted ⇌ 24 UDP + Isoheptadecanoyllipoteichoic acid (n=24), linked, N-acetyl-D-glucosamine | cytosol | 2.7.8.- | ECUMN_4309 | -
rxn05247_c0: FACOAL140(ISO) | ATP + CoA + fa1 → PPi + AMP + fa1coa | cytosol | 6.2.1.3 | ECUMN_2097 | -
rxn05445_c0: 4-methyl-trans-pent-2-enoyl-ACP:NAD+ oxidoreductase (A-specific) | NADH + H+ + 4-methyl-trans-pent-2-enoyl-ACP → NAD + 4-methyl-pentanoyl-ACP | cytosol | 1.3.1.0 | ECUMN_1592 | -
rxn05413_c0: 4-methyl-pentanoyl-ACP:malonyl-[acyl-carrier-protein] C-acyltransferase (decarboxylating) | Malonyl-acyl-carrierprotein- + 4-methyl-pentanoyl-ACP → CO2 + ACP + 6-methyl-3-oxo-heptanoyl-ACP | cytosol | 2.3.1.0 | ECUMN_1266 and ECUMN_1270 | -
rxn05414_c0: 6-methyl-3-oxo-heptanoyl-ACP:NADP+ oxidoreductase | NADPH + H+ + 6-methyl-3-oxo-heptanoyl-ACP ⇌ NADP + 6-methyl-3-hydroxy-heptanoyl-ACP | cytosol | 1.1.1.0 | ECUMN_5019 and ECUMN_1268 | -
rxn05449_c0: 12-methyl-trans-tridec-2-enoyl-ACP:NAD+ oxidoreductase (A-specific) | NADH + H+ + 12-methyl-trans-tridec-2-enoyl-ACP → NAD + 12-methyl-tridecanoyl-ACP | cytosol | 1.3.1.0 | ECUMN_1592 | -
rxn05429_c0: 12-methyl-tridecanoyl-ACP:malonyl-[acyl-carrier-protein] C-acyltransferase (decarboxylating) | Malonyl-acyl-carrierprotein- + 12-methyl-tridecanoyl-ACP → CO2 + ACP + 14-methyl-3-oxo-pentadecanoyl-ACP | cytosol | 2.3.1.0 | ECUMN_1266 and ECUMN_1270 | -
rxn05430_c0: 14-methyl-3-oxo-pentadecanoyl-ACP:NADP+ oxidoreductase | NADPH + H+ + 14-methyl-3-oxo-pentadecanoyl-ACP ⇌ NADP + 14-methyl-3-hydroxy-pentadecanoyl-ACP | cytosol | 1.1.1.0 | ECUMN_5019 and ECUMN_1268 | -
rxn00743_c0: Glycerone phosphate phosphohydrolase (alkaline optimum) | H2O + Glycerone-phosphate → Phosphate + Glycerone | cytosol | 3.1.3.1, 3.1.3.2 | ECUMN_0421 | -
rxn10202_c0: glycerol-3-phosphate: acyl-coa acyltransferase (16:0) | H+ + Glycerol-3-phosphate + Palmitoyl-CoA → CoA + 1-hexadecanoyl-sn-glycerol 3-phosphate | cytosol | 2.3.1.15 | ECUMN_4575 or (ECUMN_1265 and ECUMN_3542) | -
rxn10211_c0: palmitoyl-1-acylglycerol-3-phosphate O-acyltransferase | Palmitoyl-CoA + 1-hexadecanoyl-sn-glycerol 3-phosphate → CoA + 1,2-dihexadecanoyl-sn-glycerol 3-phosphate | cytosol | 2.3.1.51 | ECUMN_3501 | -
rxn05252_c0: FACOAL170(ISO) | ATP + CoA + fa11 → PPi + AMP + fa11coa | cytosol | 6.2.1.3 | ECUMN_2097 | -
rxn10309_c0: stearoyl-lipoteichoic acid synthesis (n=24), linked, N-acetylglucosamine substituted | 24 UDP-N-acetylglucosamine + Stearoyllipoteichoic acid (n=24), linked, unsubstituted ⇌ 24 UDP + Stearoyllipoteichoic acid (n=24), linked, N-acetyl-D-glucosamine | cytosol | 2.7.8.- | ECUMN_4309 | -
rxn05249_c0: FACOAL150(ISO) | ATP + CoA + fa3 → PPi + AMP + fa3coa | cytosol | 6.2.1.3 | ECUMN_2097 | -
rxn01241_c0: Dihydrolipoamide:NAD+ oxidoreductase | NAD + Dihydrolipoamide ⇌ NADH + H+ + Lipoamide | cytosol | 1.8.1.4 | ECUMN_0113 or ECUMN_0113 or ECUMN_0342 | -
rxn10315_c0: isohexadecanoyl-lipoteichoic acid synthesis (n=24), linked, N-acetylglucosamine substituted | 24 UDP-N-acetylglucosamine + Isohexadecanoyllipoteichoic acid (n=24), linked, unsubstituted ⇌ 24 UDP + Isohexadecanoyllipoteichoic acid (n=24), linked, N-acetyl-D-glucosamine | cytosol | 2.7.8.- | ECUMN_4309 | -
rxn00608_c0: 6-phospho-beta-D-glucosyl-(1->4)-D-glucose 6-phosphoglucohydrolase | H2O + cellobiose 6-phoshate → D-Glucose + D-glucose-6-phosphate | cytosol | 3.2.1.86 | ECUMN_3243 | -
rxn00223_c0: D-glucose aldose-ketose-isomerase | D-Glucose ⇌ D-Fructose | cytosol | 5.3.1.5 | ECUMN_4076 | -
rxn05447_c0: 8-methyl-trans-non-2-enoyl-ACP:NAD+ oxidoreductase (A-specific) | NADH + H+ + 8-methyl-trans-non-2-enoyl-ACP → NAD + 8-methyl-nonanoyl-ACP | cytosol | 1.3.1.0 | ECUMN_1592 | -
rxn05421_c0: 8-methyl-nonanoyl-ACP:malonyl-[acyl-carrier-protein] C-acyltransferase (decarboxylating) | Malonyl-acyl-carrierprotein- + 8-methyl-nonanoyl-ACP → CO2 + ACP + 10-methyl-3-oxo-undecanoyl-ACP | cytosol | 2.3.1.0 | ECUMN_1266 and ECUMN_1270 | -
rxn05422_c0: 10-methyl-3-oxo-undecanoyl-ACP:NADP+ oxidoreductase | NADPH + H+ + 10-methyl-3-oxo-undecanoyl-ACP ⇌ NADP + 10-methyl-3-hydroxy-undecanoyl-ACP | cytosol | 1.1.1.0 | ECUMN_5019 and ECUMN_1268 | -
rxn05740_c0: 1,4-alpha-glucan-branching enzyme | Phosphate + Glycogen ⇌ Glucose-1-phosphate + glycogen(n-1) | cytosol | - | ECUMN_3876 or ECUMN_3892 | -
rxn04133_c0: rxn04133 | H2O + 5-Hydroxyisourate → CO2 + H+ + Allantoin | cytosol | - | - | -
rxn01748_c0: Allantoin amidohydrolase | H2O + Allantoin ⇌ Allantoate | cytosol | 3.5.2.5 | ECUMN_0552 | -
rxn00231_c0: Acetamide amidohydrolase | H2O + Acetamide → NH3 + Acetate | cytosol | 3.5.1.4 | ECUMN_0240 | -
rxn10308_c0: myristoyl-lipoteichoic acid synthesis (n=24), linked, N-acetylglucosamine substituted | 24 UDP-N-acetylglucosamine + Myristoyllipoteichoic acid (n=24), linked, unsubstituted ⇌ 24 UDP + Myristoyllipoteichoic acid (n=24), linked, N-acetyl-D-glucosamine | cytosol | 2.7.8.- | ECUMN_4309 | -
rxn06526_c0: protein-dithiol:NADP+ oxidoreductase | NADP + Protein dithiol ⇌ NADPH + H+ + Protein disulfide | cytosol | 1.8.1.8 | ECUMN_4671 | -
rxn00950_c0: Cystathionine L-homocysteine-lyase (deaminating) | H2O + Cystathionine → NH3 + Pyruvate + Homocysteine | cytosol | 4.4.1.8 | ECUMN_3492 | -
rxn05464_c0: trans-Octodec-2-enoyl-ACP:NAD+ oxidoreductase (A-specific) | NADH + H+ + trans-Octodec-2-enoyl-ACP → NAD + Octodecanoyl-ACP | cytosol | 1.3.1.0 | ECUMN_1592 | -
rxn01923_c0: 2-Methylpropanoyl-CoA:oxygen 2,3-oxidoreductase | O2 + 2 Isobutyryl-CoA → 2 H2O + 2 Methacrylyl-CoA | cytosol | 1.3.99.2 | ECUMN_0242 | -
rxn10312_c0: isotetradecanoyl-lipoteichoic acid synthesis (n=24), linked, N-acetylglucosamine substituted | 24 UDP-N-acetylglucosamine + Isotetradecanoyllipoteichoic acid (n=24), linked, unsubstituted ⇌ 24 UDP + Isotetradecanoyllipoteichoic acid (n=24), linked, N-acetyl-D-glucosamine | cytosol | 2.7.8.- | ECUMN_4309 | -
rxn00125_c0: S-Adenosyl-L-methionine hydrolase | H+ + 5-Methylthioadenosine + L-Homoserine → H2O + S-Adenosyl-L-methionine | cytosol | 3.3.1.2 | - | -
rxn07438_c0: peptide-methionine:thioredoxin-disulfide S-oxidoreductase | H2O + trdox + Peptide-L-methionine ⇌ trdrd + Peptide-L-methionine (R)-S-oxide | cytosol | 1.8.4.12 | ECUMN_2067 | -
rxn09296_c0: hydrogen peroxide reductase (thioredoxin) | H2O2 + trdrd → 2 H2O + trdox | cytosol | 1.11.1.- | ECUMN_4305 | -